D-phenylglycine degradation in an organism or community that the file does not name
Subsystem of SRR22360819_bin.12 (ParkinsonLab/Chicken_microbiome), a genome-scale metabolic model of an organism or community that the file does not name. It holds 6 reactions and 1 gene.

1. 4-hydroxybenzaldehyde:NAD+ oxidoreductase, EC 1.2.1.28
   H2O + NAD + p-Hydroxybenzaldehyde ⇌ 2 H+ + NADH + 4-Hydroxybenzoate  (cytosol)
   Genes: k141_101251_554_1828
   KEGG R01293; MetaNetX MNXR105209

2. Benzaldehyde:NAD+ oxidoreductase, EC 1.2.1.28
   H2O + NAD + Benzaldehyde ⇌ 2 H+ + NADH + Benzoate  (cytosol)
   Genes: k141_101251_554_1828
   KEGG R01419, R01486; MetaNetX MNXR96365

3. p-Methylbenzaldehyde:NADP+ oxidoreductase, EC 1.2.1.7
   H2O + NADP + p-Tolualdehyde ⇌ 2 H+ + NADPH + Toluate  (cytosol)
   Genes: k141_101251_554_1828
   KEGG R05289; MetaNetX MNXR109459

4. rxn03934, EC 1.2.1.7
   H2O + NADP + o-Tolualdehyde ⇌ 2 H+ + NADPH + o-Toluate  (cytosol)
   Genes: k141_101251_554_1828
   KEGG R05663; MetaNetX MNXR109745

5. rxn03935, EC 1.2.1.7
   H2O + NADP + m-Tolualdehyde ⇌ 2 H+ + NADPH + m-toluate  (cytosol)
   Genes: k141_101251_554_1828
   KEGG R05664; MetaNetX MNXR109746

6. 3-hydroxybenzaldehyde:NAD+ oxidoreductase, EC 1.2.1.28
   H2O + NAD + 3-Hydroxybenzaldehyde ⇌ 2 H+ + NADH + 3-Hydroxybenzoate  (cytosol)
   Genes: k141_101251_554_1828
   KEGG R07667; MetaNetX MNXR111262